# Pyrimidine metabolism - Methanosarcina mazei S-6
KEGG pathway mmj00240
Organism: Methanosarcina mazei S-6 (Prokaryotes > Archaea > Methanobacteriota > Methanosarcina)
The steps and any description are KEGG's general ones. This genome's genes are matched to them by orthology.
Class: Metabolism > Nucleotide metabolism

## De novo pyrimidine biosynthesis, glutamine (+ PRPP) => UMP (module M00051, complete in this genome)
(1) L-Glutamine => Carbamoyl phosphate. 2 ATP + L-Glutamine + HCO3- + H2O <=> 2 ADP + Orthophosphate + L-Glutamate + Carbamoyl phosphate (R00575, EC 6.3.5.5). Catalysed by carbamoyl-phosphate synthase large subunit: MSMAS_1290; carbamoyl-phosphate synthase small subunit: MSMAS_1289.
(2) Carbamoyl phosphate => N-Carbamoyl-L-aspartate. Carbamoyl phosphate + L-Aspartate <=> Orthophosphate + N-Carbamoyl-L-aspartate (R01397, EC 2.1.3.2). Catalysed by aspartate carbamoyltransferase catalytic subunit: MSMAS_0099; aspartate carbamoyltransferase regulatory subunit: MSMAS_0100.
(3) N-Carbamoyl-L-aspartate <=> (S)-Dihydroorotate. (S)-Dihydroorotate + H2O <=> N-Carbamoyl-L-aspartate (R01993, EC 3.5.2.3). Catalysed by dihydroorotase: MSMAS_2670.
(4) (S)-Dihydroorotate <=> Orotate. (S)-Dihydroorotate + NAD+ <=> Orotate + H+ + NADH (R01869, EC 1.3.1.14). Catalysed by dihydroorotate dehydrogenase electron transfer subunit: MSMAS_2933; dihydroorotate dehydrogenase (NAD+) catalytic subunit: MSMAS_2934.
(5) Orotate + 5-Phospho-alpha-D-ribose 1-diphosphate <=> Orotidine 5'-phosphate. Orotidine 5'-phosphate + Diphosphate <=> Orotate + 5-Phospho-alpha-D-ribose 1-diphosphate (R01870, EC 2.4.2.10). Catalysed by orotate phosphoribosyltransferase: MSMAS_1190.
(6) Orotidine 5'-phosphate => UMP. Orotidine 5'-phosphate <=> UMP + CO2 (R00965, EC 4.1.1.23). Catalysed by orotidine-5'-phosphate decarboxylase: MSMAS_2602.

## Pyrimidine ribonucleotide biosynthesis, UMP => UDP/UTP,CDP/CTP (module M00052, complete in this genome)
(1) UMP <=> UDP. ATP + UMP <=> ADP + UDP (R00158, EC 2.7.4.22). Catalysed by uridylate kinase: MSMAS_3058.
(2) UDP <=> UTP. ATP + UDP <=> ADP + UTP (R00156, EC 2.7.4.6). Catalysed by nucleoside-diphosphate kinase: MSMAS_2237.
(3) UTP => CTP. ATP + UTP + Ammonia <=> ADP + Orthophosphate + CTP (R00571, EC 6.3.4.2). Catalysed by CTP synthase: MSMAS_1214. Alternatively: ATP + UTP + L-Glutamine + H2O <=> ADP + Orthophosphate + CTP + L-Glutamate (R00573, EC 6.3.4.2). Catalysed by CTP synthase: MSMAS_1214.
(4) CTP <=> CDP. ATP + CDP <=> ADP + CTP (R00570, EC 2.7.4.6). Catalysed by nucleoside-diphosphate kinase: MSMAS_2237.

## Pyrimidine deoxyribonucleotide biosynthesis, UDP => dTTP (module M00938, partly present)
(1) UDP => dUDP. dUDP + Thioredoxin disulfide + H2O <=> Thioredoxin + UDP (R02018, EC 1.17.4.1). Catalysed by ribonucleoside-diphosphate reductase alpha chain: MSMAS_1896.
(2) dUDP <=> dUTP. ATP + dUDP <=> ADP + dUTP (R02331, EC 2.7.4.6). Catalysed by nucleoside-diphosphate kinase: MSMAS_2237.
(3) dUTP => dUMP. dUTP + H2O <=> dUMP + Diphosphate (R02100, EC 3.6.1.23). Catalysed by dUTP diphosphatase: MSMAS_3043.
(4) dUMP => dTMP. dUMP + 5,10-Methylenetetrahydrofolate <=> Dihydrofolate + dTMP (R02101, EC 2.1.1.45). Catalysed by thymidylate synthase: MSMAS_0076.
(5) dTMP => dTDP. ATP + dTMP <=> ADP + dTDP (R02094, EC 2.7.4.9). Catalysed by dTMP kinase: MSMAS_0192.
(6) dTDP <=> dTTP. ATP + dTDP <=> ADP + dTTP (R02093, EC 2.7.4.6). Catalysed by nucleoside-diphosphate kinase: MSMAS_2237.

## Deoxyribonucleotide biosynthesis, ADP/GDP/CDP/UDP => dATP/dGTP/dCTP/dUTP (module M00053, partly present)
(1) ADP => dADP. dADP + Thioredoxin disulfide + H2O <=> Thioredoxin + ADP (R02017, EC 1.17.4.1). Catalysed by ribonucleoside-diphosphate reductase alpha chain: MSMAS_1896.
(2) dADP => dATP. ATP + dADP <=> ADP + dATP (R01137, EC 2.7.4.6). Catalysed by nucleoside-diphosphate kinase: MSMAS_2237.
(3) New starting compound: GDP => dGDP. dGDP + Thioredoxin disulfide + H2O <=> GDP + Thioredoxin (R02019, EC 1.17.4.1). Catalysed by ribonucleoside-diphosphate reductase alpha chain: MSMAS_1896.
(4) dGDP => dGTP. ATP + dGDP <=> ADP + dGTP (R01857, EC 2.7.4.6). Catalysed by nucleoside-diphosphate kinase: MSMAS_2237.
(5) New starting compound: CDP => dCDP. dCDP + Thioredoxin disulfide + H2O <=> Thioredoxin + CDP (R02024, EC 1.17.4.1). Catalysed by ribonucleoside-diphosphate reductase alpha chain: MSMAS_1896.
(6) dCDP <=> dCTP. ATP + dCDP <=> ADP + dCTP (R02326, EC 2.7.4.6). Catalysed by nucleoside-diphosphate kinase: MSMAS_2237.
(7) New starting compound: UDP => dUDP. Reaction R02018 (MSMAS_1896), as in step 1 of module M00938.
(8) dUDP <=> dUTP. Reaction R02331 (MSMAS_2237), as in step 2 of module M00938.

## Further reactions
UMP => Uridine. UMP + H2O <=> Uridine + Orthophosphate (R00963, EC 3.1.3.5). Catalysed by 5'/3'-nucleotidase: MSMAS_3272.
UMP => Uracil. UMP + Orthophosphate <=> Uracil + D-Ribose 1,5-bisphosphate (R10838, EC 2.4.2.57). Catalysed by AMP phosphorylase: MSMAS_1243.
dUMP => dUDP. ATP + dUMP <=> ADP + dUDP (R02098, EC 2.7.4.9). Catalysed by dTMP kinase: MSMAS_0192.
dUMP => Deoxyuridine. dUMP + H2O <=> Deoxyuridine + Orthophosphate (R02102, EC 3.1.3.5). Catalysed by 5'/3'-nucleotidase: MSMAS_3272.
dTMP => Thymidine. dTMP + H2O <=> Thymidine + Orthophosphate (R01569, EC 3.1.3.5). Catalysed by 5'/3'-nucleotidase: MSMAS_3272.
dTTP => dTMP. dTTP + H2O <=> dTMP + Diphosphate (R11323, EC 3.6.1.-). Catalysed by nucleoside triphosphate pyrophosphatase: MSMAS_2774.
UTP => UMP. UTP + H2O <=> UMP + Diphosphate (R00662, EC 3.6.1.-). Catalysed by nucleoside triphosphate pyrophosphatase: MSMAS_2774.
UTP => dUTP. UTP + Formate <=> dUTP + CO2 + H2O (R11635, EC 1.1.98.6). Catalysed by ribonucleoside-triphosphate reductase (formate): MSMAS_3295.
CTP => CMP. CTP + H2O <=> CMP + Diphosphate (R00515, EC 3.6.1.-). Catalysed by nucleoside triphosphate pyrophosphatase: MSMAS_2774.
Cytosine => Uracil. Cytosine + H2O <=> Uracil + Ammonia (R00974, EC 3.5.4.1). Catalysed by cytosine/creatinine deaminase: MSMAS_1654.
Cytidine => CMP. ATP + Cytidine <=> ADP + CMP (R00513, EC 2.7.1.213). Catalysed by nucleoside kinase: MSMAS_2341.
CMP => Cytidine. CMP + H2O <=> Cytidine + Orthophosphate (R00511, EC 3.1.3.5). Catalysed by 5'/3'-nucleotidase: MSMAS_3272.
CMP <=> CDP. ATP + CMP <=> ADP + CDP (R00512, EC 2.7.4.25). Catalysed by CMP/dCMP kinase: MSMAS_2531.
CMP => Cytosine. CMP + Orthophosphate <=> Cytosine + D-Ribose 1,5-bisphosphate (R10837, EC 2.4.2.57). Catalysed by AMP phosphorylase: MSMAS_1243.
dCMP => dUMP. dCMP + H2O <=> dUMP + Ammonia (R01663, EC 3.5.4.12). Catalysed by dCMP deaminase: MSMAS_3240.
dCMP => Deoxycytidine. dCMP + H2O <=> Deoxycytidine + Orthophosphate (R01664, EC 3.1.3.5). Catalysed by 5'/3'-nucleotidase: MSMAS_3272.
dCMP <=> dCDP. ATP + dCMP <=> ADP + dCDP (R01665, EC 2.7.4.25). Catalysed by CMP/dCMP kinase: MSMAS_2531.
2'-Deoxy-5-hydroxymethylcytidine-5'-diphosphate => 2'-Deoxy-5-hydroxymethylcytidine-5'-triphosphate. 2'-Deoxy-5-hydroxymethylcytidine-5'-diphosphate + ATP <=> 2'-Deoxy-5-hydroxymethylcytidine-5'-triphosphate + ADP (R00139, EC 2.7.4.6). Catalysed by nucleoside-diphosphate kinase: MSMAS_2237.
CTP => dCTP. CTP + Formate <=> dCTP + CO2 + H2O (R11636, EC 1.1.98.6). Catalysed by ribonucleoside-triphosphate reductase (formate): MSMAS_3295.
5-Methylcytosine => Thymine. 5-Methylcytosine + H2O <=> Thymine + Ammonia (R01411, EC 3.5.4.1). Catalysed by cytosine/creatinine deaminase: MSMAS_1654.
3'-UMP => Uridine. 3'-UMP + H2O <=> Uridine + Orthophosphate (R01877, EC 3.1.3.6). Catalysed by 5'/3'-nucleotidase: MSMAS_3272.
3'-CMP => Cytidine. 3'-CMP + H2O <=> Cytidine + Orthophosphate (R02370, EC 3.1.3.6). Catalysed by 5'/3'-nucleotidase: MSMAS_3272.

## Modules complete in this genome
De novo pyrimidine biosynthesis, glutamine (+ PRPP) => UMP (M00051)
Pyrimidine ribonucleotide biosynthesis, UMP => UDP/UTP,CDP/CTP (M00052)
Pentose bisphosphate pathway (nucleoside degradation), archaea, nucleoside/NMP => 3-PGA/glycerone phosphate (M00968)
